Threonine and Lysine Metabolism in an organism or community that the file does not name
Subsystem of MycoTube_base (Unsaif/metabolic_modelling_advancements), a genome-scale metabolic model of an organism or community that the file does not name. It holds 12 reactions and 15 genes.
The model file names no subsystems; reactions are grouped by the subsystem or pathway that their identifiers have in BiGG, VMH, KEGG or MetaCyc, so a group may be only a fragment of its pathway.

- L-Aspartate + ATP ⇌ 4-Phospho-L-aspartate + ADP in the cytosol. Aspartate kinase (EC 2.7.2.4), encoded by NP_218226.1.
- L-Aspartate 4-semialdehyde + NADP+ + Phosphate ⇌ 4-Phospho-L-aspartate + H+ + NADPH in the cytosol. Aspartate-semialdehyde dehydrogenase (EC 1.2.1.11), encoded by NP_218225.1.
- L-Homoserine + NADP+ ⇌ L-Aspartate 4-semialdehyde + H+ + NADPH in the cytosol. Homoserine dehydrogenase (NADPH) (EC 1.1.1.3), encoded by NP_215810.1.
- L-Aspartate 4-semialdehyde + Pyruvate → 2,3-Dihydrodipicolinate + H+ + 2 H2O in the cytosol. Dihydrodipicolinate synthase, encoded by NP_217269.1.
- 2,3-Dihydrodipicolinate + H+ + NADPH → NADP+ + 2,3,4,5-Tetrahydrodipicolinate in the cytosol. Dihydrodipicolinate reductase (NADPH) (EC 1.3.1.26), encoded by NP_215575.1 or NP_217289.1.
- H2O + Succinyl-CoA + 2,3,4,5-Tetrahydrodipicolinate → CoA + N-Succinyl-2-L-amino-6-oxoheptanedioate in the cytosol. Tetrahydrodipicolinate succinylase (EC 2.3.1.117), encoded by NP_215717.1.
- 2-Oxoglutarate + N-Succinyl-LL-2,6-diaminoheptanedioate ⇌ L-Glutamate + N-Succinyl-2-L-amino-6-oxoheptanedioate in the cytosol. Succinyldiaminopimelate transaminase (EC 2.6.1.17), encoded by NP_215373.1 or NP_215694.1.
- ATP + L-Homoserine → ADP + H+ + O-Phospho-L-homoserine in the cytosol. Homoserine kinase (EC 2.7.1.39), encoded by NP_215812.1.
- H2O + O-Phospho-L-homoserine → Phosphate + L-Threonine in the cytosol. Threonine synthase (EC 4.2.3.1), encoded by NP_215811.1.
- H2O + N-Succinyl-LL-2,6-diaminoheptanedioate → LL-2,6-Diaminoheptanedioate + Succinate in the cytosol. Succinyl-diaminopimelate desuccinylase (EC 3.5.1.18), encoded by NP_217038.1 or YP_177796.1.
- LL-2,6-Diaminoheptanedioate ⇌ Meso-2,6-Diaminoheptanedioate in the cytosol. Diaminopimelate epimerase (EC 5.1.1.7), encoded by NP_217242.1.
- Meso-2,6-Diaminoheptanedioate + H+ → CO2 + L-Lysine in the cytosol. Diaminopimelate decarboxylase (EC 4.1.1.20), encoded by NP_215809.1.

Genes: NP_218225.1, NP_218226.1, NP_215809.1, NP_217242.1, NP_215575.1, NP_217289.1, NP_217269.1, NP_215810.1, NP_215812.1, NP_217038.1, YP_177796.1, NP_215373.1, NP_215694.1, NP_215717.1, NP_215811.1